Metabolic pathways - Psychrobacter sp. AntiMn-1 (part 4 of 7)
KEGG pathway psya01100
Organism: Psychrobacter sp. AntiMn-1 (Prokaryotes > Bacteria > other Gammaproteobacteria > Psychrobacter)
The steps and any description are KEGG's general ones. This genome's genes are matched to them by orthology.

Pimeloyl-ACP biosynthesis, BioC-BioH pathway, malonyl-ACP => pimeloyl-ACP (module M00572, partly present):
1) Malonyl-[acyl-carrier protein] <=> Malonyl-[acp] methyl ester. S-Adenosyl-L-methionine + Malonyl-[acyl-carrier protein] <=> S-Adenosyl-L-homocysteine + Malonyl-[acp] methyl ester (R09543, EC 2.1.1.197). Catalysed by malonyl-CoA O-methyltransferase: AOT82_1843.
2) Malonyl-[acp] methyl ester <=> 3-Ketoglutaryl-[acp] methyl ester. Malonyl-[acp] methyl ester + Malonyl-[acyl-carrier protein] <=> 3-Ketoglutaryl-[acp] methyl ester + CO2 + Acyl-carrier protein (R10115, EC 2.3.1.179, 2.3.1.41). Catalysed by 3-oxoacyl-[acyl-carrier-protein] synthase I: AOT82_2174; 3-oxoacyl-[acyl-carrier-protein] synthase II: AOT82_2084.
3) 3-Ketoglutaryl-[acp] methyl ester <=> 3-Hydroxyglutaryl-[acp] methyl ester. 3-Ketoglutaryl-[acp] methyl ester + NADPH + H+ <=> 3-Hydroxyglutaryl-[acp] methyl ester + NADP+ (R10116, EC 1.1.1.100). Catalysed by 3-oxoacyl-[acyl-carrier protein] reductase: AOT82_135, AOT82_2203, AOT82_2480.
4) 3-Hydroxyglutaryl-[acp] methyl ester <=> Enoylglutaryl-[acp] methyl ester. 3-Hydroxyglutaryl-[acp] methyl ester <=> Enoylglutaryl-[acp] methyl ester + H2O (R10117, EC 4.2.1.59). Catalysed by 3-hydroxyacyl-[acyl-carrier-protein] dehydratase: AOT82_2705.
5) Enoylglutaryl-[acp] methyl ester <=> Glutaryl-[acp] methyl ester. Enoylglutaryl-[acp] methyl ester + NADPH + H+ <=> Glutaryl-[acp] methyl ester + NADP+ (R10118, EC 1.3.1.10). Catalysed by enoyl-[acyl-carrier protein] reductase I: AOT82_481.
6) Glutaryl-[acp] methyl ester <=> 3-Ketopimeloyl-[acp] methyl ester. Glutaryl-[acp] methyl ester + Malonyl-[acyl-carrier protein] <=> 3-Ketopimeloyl-[acp] methyl ester + CO2 + Acyl-carrier protein (R10119, EC 2.3.1.179, 2.3.1.41). Catalysed by 3-oxoacyl-[acyl-carrier-protein] synthase I: AOT82_2174; 3-oxoacyl-[acyl-carrier-protein] synthase II: AOT82_2084.
7) 3-Ketopimeloyl-[acp] methyl ester <=> 3-Hydroxypimeloyl-[acp] methyl ester. 3-Ketopimeloyl-[acp] methyl ester + NADPH + H+ <=> 3-Hydroxypimeloyl-[acp] methyl ester + NADP+ (R10120, EC 1.1.1.100). Catalysed by 3-oxoacyl-[acyl-carrier protein] reductase: AOT82_135, AOT82_2203, AOT82_2480.
8) 3-Hydroxypimeloyl-[acp] methyl ester <=> Enoylpimeloyl-[acp] methyl ester. 3-Hydroxypimeloyl-[acp] methyl ester <=> Enoylpimeloyl-[acp] methyl ester + H2O (R10121, EC 4.2.1.59). Catalysed by 3-hydroxyacyl-[acyl-carrier-protein] dehydratase: AOT82_2705.
9) Enoylpimeloyl-[acp] methyl ester <=> Pimeloyl-[acyl-carrier protein] methyl ester. Enoylpimeloyl-[acp] methyl ester + NADPH + H+ <=> Pimeloyl-[acyl-carrier protein] methyl ester + NADP+ (R10122, EC 1.3.1.10). Catalysed by enoyl-[acyl-carrier protein] reductase I: AOT82_481.
10) Pimeloyl-[acyl-carrier protein] methyl ester <=> Pimeloyl-[acyl-carrier protein]. Reaction R09725. No gene is listed for this step.

Riboflavin biosynthesis, plants and bacteria, GTP => riboflavin/FMN/FAD (module M00125, partly present):
1) GTP <=> 2,5-Diamino-6-(5-phospho-D-ribosylamino)pyrimidin-4(3H)-one. GTP + 4 H2O <=> Formate + 2,5-Diamino-6-(5-phospho-D-ribosylamino)pyrimidin-4(3H)-one + 2 Orthophosphate (R00425, EC 3.5.4.25). Catalysed by GTP cyclohydrolase II: AOT82_1518; 3,4-dihydroxy 2-butanone 4-phosphate synthase / GTP cyclohydrolase II: AOT82_1694.
2) 2,5-Diamino-6-(5-phospho-D-ribosylamino)pyrimidin-4(3H)-one <=> 5-Amino-6-(5'-phosphoribosylamino)uracil. 2,5-Diamino-6-(5-phospho-D-ribosylamino)pyrimidin-4(3H)-one + H2O <=> 5-Amino-6-(5'-phosphoribosylamino)uracil + Ammonia (R03459, EC 3.5.4.26). Catalysed by diaminohydroxyphosphoribosylaminopyrimidine deaminase / 5-amino-6-(5-phosphoribosylamino)uracil reductase: AOT82_1828.
3) 5-Amino-6-(5'-phosphoribosylamino)uracil <=> 5-Amino-6-(5'-phospho-D-ribitylamino)uracil. 5-Amino-6-(5'-phospho-D-ribitylamino)uracil + NADP+ <=> 5-Amino-6-(5'-phosphoribosylamino)uracil + NADPH + H+ (R03458, EC 1.1.1.193). Catalysed by diaminohydroxyphosphoribosylaminopyrimidine deaminase / 5-amino-6-(5-phosphoribosylamino)uracil reductase: AOT82_1828.
4) 5-Amino-6-(5'-phospho-D-ribitylamino)uracil <=> 5-Amino-6-(1-D-ribitylamino)uracil. Reaction R07280. No gene is listed for this step.
5) New starting compound: D-Ribulose 5-phosphate <=> L-3,4-Dihydroxybutan-2-one 4-phosphate. D-Ribulose 5-phosphate <=> L-3,4-Dihydroxybutan-2-one 4-phosphate + Formate (R07281, EC 4.1.99.12). Catalysed by 3,4-dihydroxy 2-butanone 4-phosphate synthase / GTP cyclohydrolase II: AOT82_1694.
6) 5-Amino-6-(1-D-ribitylamino)uracil + L-3,4-Dihydroxybutan-2-one 4-phosphate <=> 6,7-Dimethyl-8-(D-ribityl)lumazine. 5-Amino-6-(1-D-ribitylamino)uracil + L-3,4-Dihydroxybutan-2-one 4-phosphate <=> 6,7-Dimethyl-8-(D-ribityl)lumazine + 2 H2O + Orthophosphate (R04457, EC 2.5.1.78). Catalysed by 6,7-dimethyl-8-ribityllumazine synthase: AOT82_1928.
7) 6,7-Dimethyl-8-(D-ribityl)lumazine <=> Riboflavin. 2 6,7-Dimethyl-8-(D-ribityl)lumazine <=> Riboflavin + 5-Amino-6-(1-D-ribitylamino)uracil (R00066, EC 2.5.1.9). Catalysed by riboflavin synthase: AOT82_1829.
8) Riboflavin <=> FMN. ATP + Riboflavin <=> ADP + FMN (R00549, EC 2.7.1.26). Catalysed by riboflavin kinase / FMN adenylyltransferase: AOT82_2346.
9) FMN <=> FAD. ATP + FMN <=> Diphosphate + FAD (R00161, EC 2.7.7.2). Catalysed by riboflavin kinase / FMN adenylyltransferase: AOT82_2346.

Ubiquinone biosynthesis, prokaryotes, chorismate (+ polyprenyl-PP) => ubiquinol (module M00117, partly present):
1) Chorismate <=> 4-Hydroxybenzoate. 4-Hydroxybenzoate + Pyruvate <=> Chorismate (R01302, EC 4.1.3.40). Catalysed by chorismate lyase: AOT82_1442.
2) 4-Hydroxybenzoate + all-trans-Polyprenyl diphosphate <=> 4-Hydroxy-3-polyprenylbenzoate. all-trans-Polyprenyl diphosphate + 4-Hydroxybenzoate <=> 4-Hydroxy-3-polyprenylbenzoate + Diphosphate (R05000, EC 2.5.1.39). Catalysed by 4-hydroxybenzoate polyprenyltransferase: AOT82_2412.
3) 4-Hydroxy-3-polyprenylbenzoate <=> 2-Polyprenylphenol. Reaction R04985. No gene is listed for this step.
4) 2-Polyprenylphenol <=> 2-Polyprenyl-6-hydroxyphenol. 2-Polyprenylphenol + NADPH + H+ + Oxygen <=> 2-Polyprenyl-6-hydroxyphenol + NADP+ + H2O (R08768, EC 1.14.13.240). Catalysed by 2-polyprenylphenol 6-hydroxylase: AOT82_2584.
5) 2-Polyprenyl-6-hydroxyphenol <=> 2-Polyprenyl-6-methoxyphenol. 2-Polyprenyl-6-hydroxyphenol + S-Adenosyl-L-methionine <=> 2-Polyprenyl-6-methoxyphenol + S-Adenosyl-L-homocysteine (R08769, EC 2.1.1.222). Catalysed by 2-polyprenyl-6-hydroxyphenyl methylase / 3-demethylubiquinone-9 3-methyltransferase: AOT82_1664.
6) 2-Polyprenyl-6-methoxyphenol <=> 2-Methoxy-6-all-trans-polyprenyl-1,4-benzoquinol. 2-Polyprenyl-6-methoxyphenol + Oxygen <=> 2-Methoxy-6-all-trans-polyprenyl-1,4-benzoquinol + H2O (R12658, EC 1.14.13.-). Catalysed by 2-octaprenyl-6-methoxyphenol hydroxylase: AOT82_2583.
7) 2-Methoxy-6-all-trans-polyprenyl-1,4-benzoquinol <=> 5-Methoxy-2-methyl-3-(all-trans-polyprenyl)benzene-1,4-diol. S-Adenosyl-L-methionine + 2-Methoxy-6-all-trans-polyprenyl-1,4-benzoquinol <=> S-Adenosyl-L-homocysteine + 5-Methoxy-2-methyl-3-(all-trans-polyprenyl)benzene-1,4-diol (R09737, EC 2.1.1.201). Catalysed by demethylmenaquinone methyltransferase / 2-methoxy-6-polyprenyl-1,4-benzoquinol methylase: AOT82_910.
8) 5-Methoxy-2-methyl-3-(all-trans-polyprenyl)benzene-1,4-diol <=> 3-Demethylubiquinol. 5-Methoxy-2-methyl-3-(all-trans-polyprenyl)benzene-1,4-diol + Reduced acceptor + Oxygen <=> 3-Demethylubiquinol + Acceptor + H2O (R12067, EC 1.14.99.60). Catalysed by 3-demethoxyubiquinol 3-hydroxylase: AOT82_2724.
9) 3-Demethylubiquinol <=> Ubiquinol. S-Adenosyl-L-methionine + 3-Demethylubiquinol <=> S-Adenosyl-L-homocysteine + Ubiquinol (R12657, EC 2.1.1.64). Catalysed by 2-polyprenyl-6-hydroxyphenyl methylase / 3-demethylubiquinone-9 3-methyltransferase: AOT82_1664.

C5 isoprenoid biosynthesis, non-mevalonate pathway (module M00096, partly present):
1) D-Glyceraldehyde 3-phosphate + Pyruvate <=> 1-Deoxy-D-xylulose 5-phosphate. Pyruvate + D-Glyceraldehyde 3-phosphate <=> 1-Deoxy-D-xylulose 5-phosphate + CO2 (R05636, EC 2.2.1.7). Catalysed by 1-deoxy-D-xylulose-5-phosphate synthase: AOT82_1517.
2) 1-Deoxy-D-xylulose 5-phosphate <=> 2-C-Methyl-D-erythritol 4-phosphate. 2-C-Methyl-D-erythritol 4-phosphate + NADP+ <=> 1-Deoxy-D-xylulose 5-phosphate + NADPH + H+ (R05688, EC 1.1.1.267). Catalysed by 1-deoxy-D-xylulose-5-phosphate reductoisomerase: AOT82_2701.
3) 2-C-Methyl-D-erythritol 4-phosphate <=> 4-(Cytidine 5'-diphospho)-2-C-methyl-D-erythritol. 2-C-Methyl-D-erythritol 4-phosphate + CTP <=> 4-(Cytidine 5'-diphospho)-2-C-methyl-D-erythritol + Diphosphate (R05633, EC 2.7.7.60). Catalysed by 2-C-methyl-D-erythritol 4-phosphate cytidylyltransferase: AOT82_1142.
4) 4-(Cytidine 5'-diphospho)-2-C-methyl-D-erythritol <=> 2-Phospho-4-(cytidine 5'-diphospho)-2-C-methyl-D-erythritol. 4-(Cytidine 5'-diphospho)-2-C-methyl-D-erythritol + ATP <=> 2-Phospho-4-(cytidine 5'-diphospho)-2-C-methyl-D-erythritol + ADP (R05634, EC 2.7.1.148). Catalysed by 4-diphosphocytidyl-2-C-methyl-D-erythritol kinase: AOT82_1595.
5) 2-Phospho-4-(cytidine 5'-diphospho)-2-C-methyl-D-erythritol <=> 2-C-Methyl-D-erythritol 2,4-cyclodiphosphate. 2-Phospho-4-(cytidine 5'-diphospho)-2-C-methyl-D-erythritol <=> 2-C-Methyl-D-erythritol 2,4-cyclodiphosphate + CMP (R05637, EC 4.6.1.12). Catalysed by 2-C-methyl-D-erythritol 2,4-cyclodiphosphate synthase: AOT82_228.
6) 2-C-Methyl-D-erythritol 2,4-cyclodiphosphate <=> 1-Hydroxy-2-methyl-2-butenyl 4-diphosphate. 2-C-Methyl-D-erythritol 2,4-cyclodiphosphate + 2 Reduced ferredoxin <=> 1-Hydroxy-2-methyl-2-butenyl 4-diphosphate + H2O + 2 Oxidized ferredoxin (R08689, EC 1.17.7.1). Catalysed by (E)-4-hydroxy-3-methylbut-2-enyl-diphosphate synthase: AOT82_2636. Alternatively: 1-Hydroxy-2-methyl-2-butenyl 4-diphosphate + H2O + Oxidized flavodoxin <=> 2-C-Methyl-D-erythritol 2,4-cyclodiphosphate + Reduced flavodoxin (R10859, EC 1.17.7.3). Catalysed by (E)-4-hydroxy-3-methylbut-2-enyl-diphosphate synthase: AOT82_2636.
7) 1-Hydroxy-2-methyl-2-butenyl 4-diphosphate <=> Isopentenyl diphosphate. 1-Hydroxy-2-methyl-2-butenyl 4-diphosphate + 2 Reduced ferredoxin + 2 H+ <=> Isopentenyl diphosphate + 2 Oxidized ferredoxin + H2O (R05884, EC 1.17.7.4). Catalysed by 4-hydroxy-3-methylbut-2-en-1-yl diphosphate reductase: AOT82_2388.
8) Isopentenyl diphosphate <=> Dimethylallyl diphosphate. Reaction R01123. No gene is listed for this step.

Gluconeogenesis, oxaloacetate => fructose-6P (module M00003, partly present):
1) Oxaloacetate <=> Phosphoenolpyruvate. Reaction R00431 or R00726 or R00341. No gene is listed for this step.
2) Phosphoenolpyruvate <=> 2-Phospho-D-glycerate. 2-Phospho-D-glycerate <=> Phosphoenolpyruvate + H2O (R00658, EC 4.2.1.11). Catalysed by enolase 1/2/3: AOT82_1144.
3) 2-Phospho-D-glycerate <=> 3-Phospho-D-glycerate (R01518, EC 5.4.2.12). Catalysed by 2,3-bisphosphoglycerate-independent phosphoglycerate mutase: AOT82_926.
4) 3-Phospho-D-glycerate <=> 3-Phospho-D-glyceroyl phosphate. Reaction R01512 (AOT82_918), as in step 2 of module M00165.
5) 3-Phospho-D-glyceroyl phosphate <=> D-Glyceraldehyde 3-phosphate. Reaction R01061 (AOT82_1105, AOT82_2731), as in step 3 of module M00165.
6) D-Glyceraldehyde 3-phosphate <=> Glycerone phosphate. Reaction R01015 (AOT82_1742), as in step 4 of module M00165.
7) Glycerone phosphate + D-Glyceraldehyde 3-phosphate <=> D-Fructose 1,6-bisphosphate. Reaction R01068 (AOT82_1712, AOT82_916), as in step 5 of module M00165.
8) D-Fructose 1,6-bisphosphate <=> D-Fructose 6-phosphate. Reaction R00762 (AOT82_2508), as in step 6 of module M00165.

Pentose phosphate pathway (Pentose phosphate cycle) (module M00004, partly present):
1) beta-D-Glucose 6-phosphate <=> D-Glucono-1,5-lactone 6-phosphate. Reaction R02736 or R10907. No gene is listed for this step.
2) D-Glucono-1,5-lactone 6-phosphate <=> 6-Phospho-D-gluconate. Reaction R02035. No gene is listed for this step.
3) 6-Phospho-D-gluconate <=> D-Ribulose 5-phosphate. Reaction R01528 or R10221. No gene is listed for this step.
4) D-Ribulose 5-phosphate <=> D-Xylulose 5-phosphate. Reaction R01529 (AOT82_2396), as in step 4 of module M00007.
5) From the product of step 3: D-Ribulose 5-phosphate <=> D-Ribose 5-phosphate. Reaction R01056 (AOT82_536), as in step 5 of module M00007.
6) D-Ribose 5-phosphate + D-Xylulose 5-phosphate <=> Sedoheptulose 7-phosphate + D-Glyceraldehyde 3-phosphate. Reaction R01641 (AOT82_1120), as in step 3 of module M00007.
7) Sedoheptulose 7-phosphate + D-Glyceraldehyde 3-phosphate <=> D-Erythrose 4-phosphate + D-Fructose 6-phosphate. Reaction R08575 (AOT82_298), as in step 2 of module M00007.
8) D-Erythrose 4-phosphate + D-Xylulose 5-phosphate <=> D-Fructose 6-phosphate + D-Glyceraldehyde 3-phosphate. Reaction R01067 (AOT82_1120), as in step 1 of module M00007.
9) D-Fructose 6-phosphate <=> alpha-D-Glucose 6-phosphate. alpha-D-Glucose 6-phosphate <=> D-Fructose 6-phosphate (R13199, EC 5.3.1.9). Catalysed by glucose-6-phosphate isomerase: AOT82_1676.
10) alpha-D-Glucose 6-phosphate <=> beta-D-Glucose 6-phosphate (R02739, EC 5.3.1.9). Catalysed by glucose-6-phosphate isomerase: AOT82_1676.

Siroheme biosynthesis, glutamyl-tRNA => siroheme (module M00846, partly present):
1) L-Glutamyl-tRNA(Glu) <=> (S)-4-Amino-5-oxopentanoate. Reaction R04109 (AOT82_1592), as in step 2 of module M00121.
2) (S)-4-Amino-5-oxopentanoate <=> 5-Aminolevulinate. Reaction R02272 (AOT82_1612), as in step 3 of module M00121.
3) 5-Aminolevulinate <=> Porphobilinogen. Reaction R00036 (AOT82_962), as in step 4 of module M00121.
4) Porphobilinogen <=> Hydroxymethylbilane. Reaction R00084 (AOT82_1698), as in step 5 of module M00121.
5) Hydroxymethylbilane <=> Uroporphyrinogen III. Reaction R03165. No gene is listed for this step.
6) Uroporphyrinogen III <=> Precorrin 2. 2 S-Adenosyl-L-methionine + Uroporphyrinogen III <=> 2 S-Adenosyl-L-homocysteine + Precorrin 2 (R03194, EC 2.1.1.107). Catalysed by uroporphyrin-III C-methyltransferase / precorrin-2 dehydrogenase / sirohydrochlorin ferrochelatase: AOT82_449; uroporphyrin-III C-methyltransferase: AOT82_990.
7) Precorrin 2 <=> Sirohydrochlorin. Precorrin 2 + NAD+ <=> Sirohydrochlorin + NADH + H+ (R03947, EC 1.3.1.76). Catalysed by uroporphyrin-III C-methyltransferase / precorrin-2 dehydrogenase / sirohydrochlorin ferrochelatase: AOT82_449.
8) Sirohydrochlorin <=> Siroheme. Siroheme + 2 H+ <=> Fe2+ + Sirohydrochlorin (R02864, EC 4.99.1.4). Catalysed by uroporphyrin-III C-methyltransferase / precorrin-2 dehydrogenase / sirohydrochlorin ferrochelatase: AOT82_449.

Formaldehyde assimilation, serine pathway (module M00346, partly present):
1) Glycine <=> L-Serine. 5,10-Methylenetetrahydrofolate + Glycine + H2O <=> Tetrahydrofolate + L-Serine (R00945, EC 2.1.2.1). Catalysed by glycine hydroxymethyltransferase: AOT82_1441.
2) L-Serine <=> Hydroxypyruvate. Reaction R00588. No gene is listed for this step.
3) Hydroxypyruvate <=> D-Glycerate. D-Glycerate + NAD+ <=> Hydroxypyruvate + NADH + H+ (R01388, EC 1.1.1.29). Catalysed by glycerate dehydrogenase: AOT82_2063.
4) D-Glycerate <=> 2-Phospho-D-glycerate. D-Glycerate + ATP <=> 2-Phospho-D-glycerate + ADP (R08572, EC 2.7.1.165). Catalysed by glycerate 2-kinase: AOT82_89.
5) 2-Phospho-D-glycerate <=> Phosphoenolpyruvate. Reaction R00658 (AOT82_1144), as in step 2 of module M00003.
6) Phosphoenolpyruvate <=> Oxaloacetate. Reaction R00345 (AOT82_413), as in step 3 of module M00173.
7) Oxaloacetate <=> (S)-Malate. Reaction R00342 (AOT82_2344), as in step 10 of module M00009.
8) (S)-Malate <=> L-Malyl-CoA. Reaction R01256. No gene is listed for this step.
9) L-Malyl-CoA <=> Glyoxylate. Reaction R00473. No gene is listed for this step.
10) Glyoxylate <=> Glycine. Reaction R00588. No gene is listed for this step.

De novo pyrimidine biosynthesis, glutamine (+ PRPP) => UMP (module M00051, partly present):
1) L-Glutamine <=> Carbamoyl phosphate. 2 ATP + L-Glutamine + HCO3- + H2O <=> 2 ADP + Orthophosphate + L-Glutamate + Carbamoyl phosphate (R00575, EC 6.3.5.5). Catalysed by carbamoyl-phosphate synthase large subunit: AOT82_771; carbamoyl-phosphate synthase small subunit: AOT82_770.
2) Carbamoyl phosphate <=> N-Carbamoyl-L-aspartate. Carbamoyl phosphate + L-Aspartate <=> Orthophosphate + N-Carbamoyl-L-aspartate (R01397, EC 2.1.3.2). Catalysed by aspartate carbamoyltransferase catalytic subunit: AOT82_2509.
3) N-Carbamoyl-L-aspartate <=> (S)-Dihydroorotate. (S)-Dihydroorotate + H2O <=> N-Carbamoyl-L-aspartate (R01993, EC 3.5.2.3). Catalysed by dihydroorotase: AOT82_1139, AOT82_2510.
4) (S)-Dihydroorotate <=> Orotate. (S)-Dihydroorotate + Quinone <=> Orotate + Hydroquinone (R01868, EC 1.3.5.2). Catalysed by dihydroorotate dehydrogenase: AOT82_168.
5) Orotate + 5-Phospho-alpha-D-ribose 1-diphosphate <=> Orotidine 5'-phosphate. Orotidine 5'-phosphate + Diphosphate <=> Orotate + 5-Phospho-alpha-D-ribose 1-diphosphate (R01870, EC 2.4.2.10). Catalysed by orotate phosphoribosyltransferase: AOT82_2354.
6) Orotidine 5'-phosphate <=> UMP. Orotidine 5'-phosphate <=> UMP + CO2 (R00965, EC 4.1.1.23). Catalysed by orotidine-5'-phosphate decarboxylase: AOT82_2745.

Leucine degradation, leucine => acetoacetate + acetyl-CoA (module M00036, partly present):
1) L-Leucine <=> 4-Methyl-2-oxopentanoate. L-Leucine + 2-Oxoglutarate <=> 4-Methyl-2-oxopentanoate + L-Glutamate (R01090, EC 2.6.1.42). Catalysed by branched-chain amino acid aminotransferase: AOT82_258.
2) 4-Methyl-2-oxopentanoate + Enzyme N6-(lipoyl)lysine => [Dihydrolipoyllysine-residue (2-methylpropanoyl)transferase] S-(3-methylbutanoyl)dihydrolipoyllysine. Reaction R07601 then R07602. No gene is listed for this step.
3) [Dihydrolipoyllysine-residue (2-methylpropanoyl)transferase] S-(3-methylbutanoyl)dihydrolipoyllysine <=> 3-Methylbutanoyl-CoA + Enzyme N6-(dihydrolipoyl)lysine. Reaction R04097. No gene is listed for this step.
4) Enzyme N6-(dihydrolipoyl)lysine <=> Enzyme N6-(lipoyl)lysine. Reaction R07618 (AOT82_1681, AOT82_847), as in step 6 of module M00009.
5) From the product of step 3: 3-Methylbutanoyl-CoA <=> 3-Methylcrotonyl-CoA. 3-Methylbutanoyl-CoA + FAD <=> 3-Methylcrotonyl-CoA + FADH2 (R04095, EC 1.3.8.4, 1.3.8.7). Catalysed by acyl-CoA dehydrogenase: AOT82_276, AOT82_723; isovaleryl-CoA dehydrogenase: AOT82_1408.
6) 3-Methylcrotonyl-CoA <=> 3-Methylglutaconyl-CoA. ATP + 3-Methylcrotonyl-CoA + HCO3- <=> ADP + Orthophosphate + 3-Methylglutaconyl-CoA (R04138, EC 6.4.1.4). Catalysed by 3-methylcrotonyl-CoA carboxylase alpha subunit: AOT82_1410; 3-methylcrotonyl-CoA carboxylase beta subunit: AOT82_1412.
7) 3-Methylglutaconyl-CoA <=> (S)-3-Hydroxy-3-methylglutaryl-CoA. (S)-3-Hydroxy-3-methylglutaryl-CoA <=> 3-Methylglutaconyl-CoA + H2O (R02085, EC 4.2.1.18). Catalysed by methylglutaconyl-CoA hydratase: AOT82_1411.
8) (S)-3-Hydroxy-3-methylglutaryl-CoA <=> Acetoacetate. (S)-3-Hydroxy-3-methylglutaryl-CoA <=> Acetyl-CoA + Acetoacetate (R01360, EC 4.1.3.4). Catalysed by hydroxymethylglutaryl-CoA lyase: AOT82_1409.

Pyridoxal phosphate biosynthesis, erythrose-4P => pyridoxal-P (module M00124, partly present):
1) D-Erythrose 4-phosphate <=> 4-Phospho-D-erythronate. Reaction R01825. No gene is listed for this step.
2) 4-Phospho-D-erythronate <=> 2-Oxo-3-hydroxy-4-phosphobutanoate. 4-Phospho-D-erythronate + NAD+ <=> 2-Oxo-3-hydroxy-4-phosphobutanoate + NADH + H+ (R04210, EC 1.1.1.290). Catalysed by erythronate-4-phosphate dehydrogenase: AOT82_1462.
3) 2-Oxo-3-hydroxy-4-phosphobutanoate <=> O-Phospho-4-hydroxy-L-threonine. O-Phospho-4-hydroxy-L-threonine + 2-Oxoglutarate <=> 2-Oxo-3-hydroxy-4-phosphobutanoate + L-Glutamate (R05085, EC 2.6.1.52). Catalysed by phosphoserine aminotransferase: AOT82_490.
4) O-Phospho-4-hydroxy-L-threonine <=> 2-Amino-3-oxo-4-phosphonooxybutyrate. O-Phospho-4-hydroxy-L-threonine + NAD+ <=> 2-Amino-3-oxo-4-phosphonooxybutyrate + NADH + H+ (R05681, EC 1.1.1.262). Catalysed by 4-hydroxythreonine-4-phosphate dehydrogenase: AOT82_532.
5) 2-Amino-3-oxo-4-phosphonooxybutyrate <=> 3-Amino-2-oxopropyl phosphate. 2-Amino-3-oxo-4-phosphonooxybutyrate <=> 3-Amino-2-oxopropyl phosphate + CO2 (R07406, EC 1.1.1.262). Catalysed by 4-hydroxythreonine-4-phosphate dehydrogenase: AOT82_532.
6) 3-Amino-2-oxopropyl phosphate <=> Pyridoxine phosphate. 3-Amino-2-oxopropyl phosphate + 1-Deoxy-D-xylulose 5-phosphate <=> Pyridoxine phosphate + Orthophosphate + 2 H2O (R05838, EC 2.6.99.2). Catalysed by pyridoxine 5-phosphate synthase: AOT82_1560.
7) Pyridoxine phosphate <=> Pyridoxal phosphate. Pyridoxine phosphate + Oxygen <=> Hydrogen peroxide + Pyridoxal phosphate (R00278, EC 1.4.3.5). Catalysed by pyridoxamine 5'-phosphate oxidase: AOT82_611.

Thiamine biosynthesis, prokaryotes, AIR (+ DXP/tyrosine) => TMP/TPP (module M00127, partly present):
1) Sulfur-carrier protein <=> Adenylyl-[sulfur-carrier protein]. Reaction R07459. No gene is listed for this step.
2) Adenylyl-[sulfur-carrier protein] <=> Thiocarboxy-[sulfur-carrier protein]. Reaction R07461. No gene is listed for this step.
3) New starting compound: L-Tyrosine <=> Iminoglycine. Reaction R10246. No gene is listed for this step.
4) 1-Deoxy-D-xylulose 5-phosphate + Iminoglycine + Thiocarboxy-[sulfur-carrier protein] <=> 2-[(2R,5Z)-2-Carboxy-4-methylthiazol-5(2H)-ylidene]ethyl phosphate. 1-Deoxy-D-xylulose 5-phosphate + Iminoglycine + Thiocarboxy-[sulfur-carrier protein] <=> 2-[(2R,5Z)-2-Carboxy-4-methylthiazol-5(2H)-ylidene]ethyl phosphate + Sulfur-carrier protein + 2 H2O (R10247, EC 2.8.1.10). Catalysed by thiazole synthase: AOT82_1514.
5) 2-[(2R,5Z)-2-Carboxy-4-methylthiazol-5(2H)-ylidene]ethyl phosphate <=> 2-(2-Carboxy-4-methylthiazol-5-yl)ethyl phosphate. Reaction R09977. No gene is listed for this step.
6) New starting compound: Aminoimidazole ribotide <=> 4-Amino-2-methyl-5-(phosphooxymethyl)pyrimidine. Aminoimidazole ribotide + S-Adenosyl-L-methionine <=> 4-Amino-2-methyl-5-(phosphooxymethyl)pyrimidine + 5'-Deoxyadenosine + L-Methionine + Formate + CO (R03472, EC 4.1.99.17). Catalysed by phosphomethylpyrimidine synthase: AOT82_1711.
7) 4-Amino-2-methyl-5-(phosphooxymethyl)pyrimidine <=> 4-Amino-5-hydroxymethyl-2-methylpyrimidine diphosphate. ATP + 4-Amino-2-methyl-5-(phosphooxymethyl)pyrimidine <=> ADP + 4-Amino-5-hydroxymethyl-2-methylpyrimidine diphosphate (R04509, EC 2.7.4.7). Catalysed by hydroxymethylpyrimidine/phosphomethylpyrimidine kinase: AOT82_1604.
8) 4-Amino-5-hydroxymethyl-2-methylpyrimidine diphosphate + 2-(2-Carboxy-4-methylthiazol-5-yl)ethyl phosphate <=> Thiamin monophosphate. 4-Amino-5-hydroxymethyl-2-methylpyrimidine diphosphate + 2-(2-Carboxy-4-methylthiazol-5-yl)ethyl phosphate <=> Thiamin monophosphate + Diphosphate + CO2 (R10712, EC 2.5.1.3). Catalysed by thiamine-phosphate pyrophosphorylase: AOT82_920.
9) Thiamin monophosphate <=> Thiamin diphosphate. ATP + Thiamin monophosphate <=> ADP + Thiamin diphosphate (R00617, EC 2.7.4.16). Catalysed by thiamine-monophosphate kinase: AOT82_1926.

Purine degradation, xanthine => urea (module M00546, partly present):
1) Xanthine <=> Urate. Reaction R02103 (AOT82_1208, AOT82_1209, AOT82_204, AOT82_205, AOT82_1210), as in step 7 of module M00958.
2) Urate <=> 5-Hydroxyisourate. Reaction R02106 or R09514. No gene is listed for this step.
3) 5-Hydroxyisourate <=> 5-Hydroxy-2-oxo-4-ureido-2,5-dihydro-1H-imidazole-5-carboxylate. 5-Hydroxyisourate + H2O <=> 5-Hydroxy-2-oxo-4-ureido-2,5-dihydro-1H-imidazole-5-carboxylate (R06601, EC 3.5.2.17). Catalysed by 5-hydroxyisourate hydrolase: AOT82_212.
4) 5-Hydroxy-2-oxo-4-ureido-2,5-dihydro-1H-imidazole-5-carboxylate <=> (S)-Allantoin. 5-Hydroxy-2-oxo-4-ureido-2,5-dihydro-1H-imidazole-5-carboxylate <=> (S)-Allantoin + CO2 (R06604, EC 4.1.1.97). Catalysed by 2-oxo-4-hydroxy-4-carboxy-5-ureidoimidazoline decarboxylase: AOT82_213.
5) (S)-Allantoin <=> Allantoate. (S)-Allantoin + H2O <=> Allantoate (R02425, EC 3.5.2.5). Catalysed by allantoinase: AOT82_210.
6) Allantoate <=> Urea. Allantoate + H2O <=> (S)-Ureidoglycolate + Urea (R02422, EC 3.5.3.4). Catalysed by allantoicase: AOT82_209.

Pantothenate biosynthesis, valine/L-aspartate => pantothenate (module M00119, partly present):
1) L-Valine <=> 3-Methyl-2-oxobutanoic acid. Reaction R01214 (AOT82_258), as in step 5 of module M00019.
2) 3-Methyl-2-oxobutanoic acid <=> 2-Dehydropantoate. 5,10-Methylenetetrahydrofolate + 3-Methyl-2-oxobutanoic acid + H2O <=> Tetrahydrofolate + 2-Dehydropantoate (R01226, EC 2.1.2.11). Catalysed by 3-methyl-2-oxobutanoate hydroxymethyltransferase: AOT82_1669.
3) 2-Dehydropantoate <=> (R)-Pantoate. Reaction R02472. No gene is listed for this step.
4) New starting compound: L-Aspartate <=> beta-Alanine. L-Aspartate <=> beta-Alanine + CO2 (R00489, EC 4.1.1.11). Catalysed by aspartate 1-decarboxylase: AOT82_1601.
5) (R)-Pantoate + beta-Alanine <=> Pantothenate. ATP + (R)-Pantoate + beta-Alanine <=> AMP + Diphosphate + Pantothenate (R02473, EC 6.3.2.1). Catalysed by pantoate--beta-alanine ligase: AOT82_1668.

Tyrosine biosynthesis, chorismate => HPP => tyrosine (module M00025, partly present):
1) Chorismate <=> Prephenate. Reaction R01715 (AOT82_299), as in step 1 of module M00024.
2) Prephenate <=> 3-(4-Hydroxyphenyl)pyruvate. Prephenate + NAD+ <=> 3-(4-Hydroxyphenyl)pyruvate + CO2 + NADH + H+ (R01728, EC 1.3.1.12). Catalysed by cyclohexadieny/prephenate dehydrogenase / 3-phosphoshikimate 1-carboxyvinyltransferase: AOT82_301.
3) 3-(4-Hydroxyphenyl)pyruvate <=> L-Tyrosine. L-Tyrosine + 2-Oxoglutarate <=> 3-(4-Hydroxyphenyl)pyruvate + L-Glutamate (R00734, EC 2.6.1.1, 2.6.1.57, 2.6.1.9). Catalysed by aspartate aminotransferase: AOT82_899; histidinol-phosphate aminotransferase: AOT82_2172, AOT82_300; aromatic-amino-acid transaminase: AOT82_323.

GABA (gamma-Aminobutyrate) shunt (module M00027, partly present):
1) L-Glutamate <=> 4-Aminobutanoate. Reaction R00261. No gene is listed for this step.
2) 4-Aminobutanoate <=> Succinate semialdehyde. 4-Aminobutanoate + 2-Oxoglutarate <=> Succinate semialdehyde + L-Glutamate (R01648, EC 2.6.1.19). Catalysed by 4-aminobutyrate aminotransferase / (S)-3-amino-2-methylpropionate transaminase / 5-aminovalerate transaminase: AOT82_779.
3) Succinate semialdehyde <=> Succinate. Succinate semialdehyde + NAD+ + H2O <=> Succinate + NADH + H+ (R00713, EC 1.2.1.16). Catalysed by succinate-semialdehyde dehydrogenase / glutarate-semialdehyde dehydrogenase: AOT82_1130, AOT82_777, AOT82_780. Alternatively: Succinate semialdehyde + NADP+ + H2O <=> Succinate + NADPH + H+ (R00714, EC 1.2.1.16, 1.2.1.79). Catalysed by succinate-semialdehyde dehydrogenase / glutarate-semialdehyde dehydrogenase: AOT82_1130, AOT82_777, AOT82_780.

C1-unit interconversion, prokaryotes (module M00140, partly present):
1) Tetrahydrofolate <=> 5,10-Methylenetetrahydrofolate. Reaction R00945 (AOT82_1441), as in step 1 of module M00346.
2) 5,10-Methylenetetrahydrofolate <=> 5,10-Methenyltetrahydrofolate. 5,10-Methylenetetrahydrofolate + NADP+ <=> 5,10-Methenyltetrahydrofolate + NADPH (R01220, EC 1.5.1.5). Catalysed by methylenetetrahydrofolate dehydrogenase (NADP+) / methenyltetrahydrofolate cyclohydrolase: AOT82_2624.
3) 5,10-Methenyltetrahydrofolate <=> 10-Formyltetrahydrofolate. 5,10-Methenyltetrahydrofolate + H2O <=> 10-Formyltetrahydrofolate + H+ (R01655, EC 3.5.4.9). Catalysed by methylenetetrahydrofolate dehydrogenase (NADP+) / methenyltetrahydrofolate cyclohydrolase: AOT82_2624.
4) 10-Formyltetrahydrofolate <=> Tetrahydrofolate. Reaction R00943. No gene is listed for this step.

Tyrosine degradation, tyrosine => homogentisate (module M00044, partly present):
1) L-Tyrosine <=> 3-(4-Hydroxyphenyl)pyruvate. Reaction R00734 (AOT82_899, AOT82_2172, AOT82_300, AOT82_323), as in step 3 of module M00025.
2) 3-(4-Hydroxyphenyl)pyruvate <=> Homogentisate. 3-(4-Hydroxyphenyl)pyruvate + Oxygen <=> Homogentisate + CO2 (R02521, EC 1.13.11.27). Catalysed by 4-hydroxyphenylpyruvate dioxygenase: AOT82_325.
3) Homogentisate <=> 4-Maleylacetoacetate. Reaction R02519. No gene is listed for this step.
4) 4-Maleylacetoacetate <=> 4-Fumarylacetoacetate. Reaction R03181. No gene is listed for this step.
5) 4-Fumarylacetoacetate <=> Acetoacetate + Fumarate. Acetoacetate + Fumarate <=> 4-Fumarylacetoacetate + H2O (R01364, EC 3.7.1.2). Catalysed by fumarylacetoacetase: AOT82_322.

Isoleucine biosynthesis, pyruvate => 2-oxobutanoate (module M00535, partly present):
1) Pyruvate <=> (R)-2-Methylmalate. Reaction R07399. No gene is listed for this step.
2) (R)-2-Methylmalate <=> 2-Methylmaleate. (R)-2-Methylmalate <=> 2-Methylmaleate + H2O (R03896, EC 4.2.1.35). Catalysed by 3-isopropylmalate/(R)-2-methylmalate dehydratase large subunit: AOT82_56; 3-isopropylmalate/(R)-2-methylmalate dehydratase small subunit: AOT82_57.
